Latilactobacillus_sakei_ELA214064__testmultiplegenomes_RAST_fbamodel_SEED_model (TheMEMOLab/SalmonMicrobialGenomeAtlas_SMGA): Folate biosynthesis
Organism: Latilactobacillus sakei
7 reactions and 6 genes.
The model file names no subsystems; reactions are grouped by the subsystem or pathway that their identifiers have in BiGG, VMH, KEGG or MetaCyc, so a group may be only a fragment of its pathway.

- Dihydroneopterin ⇌ Glycolaldehyde + 6-hydroxymethyl dihydropterin in the cytosol_0. 2 amino 4 hydroxy 6 D erythro 1 2 3 trihydroxypropyl 7 8 dihydropteridine glycolaldehyde lyase (EC 4.1.2.25), encoded by Latilactobacillus_sakei_ELA214064__testmultiplegenomes.RAST.CDS.510.
- ATP + 6-hydroxymethyl dihydropterin → AMP + H+ + 2-Amino-4-hydroxy-6-hydroxymethyl-7-8-dihydropteridinediphosphate in the cytosol_0. ATP 2 amino 4 hydroxy 6 hydroxymethyl 7 8 dihydropteridine 6 pyrophosphotransferase (EC 2.7.6.3), encoded by Latilactobacillus_sakei_ELA214064__testmultiplegenomes.RAST.CDS.511.
- ABEE + 2-Amino-4-hydroxy-6-hydroxymethyl-7-8-dihydropteridinediphosphate → PPi + H+ + Dihydropteroate in the cytosol_0. 2 amino 4 hydroxy 6 hydroxymethyl 7 8 dihydropteridine diphosphate 4 aminobenzoate 2 amino 4 hydroxydihydropteridine 6 methenyltransferase (EC 2.5.1.15), encoded by Latilactobacillus_sakei_ELA214064__testmultiplegenomes.RAST.CDS.511.
- ABEE + 6-hydroxymethyl dihydropterin ⇌ H2O + Dihydropteroate in the cytosol_0. 2 amino 4 hydroxy 6 hydroxymethyl 7 8 dihydropteridine 4 aminobenzoate 2 amino 4 hydroxydihydropteridine 6 methenyltransferase (EC 2.5.1.15), encoded by Latilactobacillus_sakei_ELA214064__testmultiplegenomes.RAST.CDS.511.
- ATP + L-Glutamate + Dihydropteroate → ADP + Phosphate + H+ + Dihydrofolate in the cytosol_0. 7,8-dihydropteroate:L-glutamate ligase (ADP-forming) (EC 6.3.2.12, 6.3.2.17), encoded by Latilactobacillus_sakei_ELA214064__testmultiplegenomes.RAST.CDS.1679 and Latilactobacillus_sakei_ELA214064__testmultiplegenomes.RAST.CDS.1679.
- 2,5-Diaminopyrimidine nucleoside triphosphate ⇌ 2,5-Diamino-6-(5'-triphosphoryl-3',4'-trihydroxy-2'-oxopentyl)- amino-4-oxopyrimidine in the cytosol_0. 2 5 Diaminopyrimidine nucleoside triphosphate mutase (EC 3.5.4.16), encoded by Latilactobacillus_sakei_ELA214064__testmultiplegenomes.RAST.CDS.1177 or Latilactobacillus_sakei_ELA214064__testmultiplegenomes.RAST.CDS.847.
- 2,5-Diamino-6-(5'-triphosphoryl-3',4'-trihydroxy-2'-oxopentyl)- amino-4-oxopyrimidine → H2O + 7,8-Dihydroneopterin 3'-triphosphate in the cytosol_0. 2 Amino 4 hydroxy 6 erythro 1 2 3 trihydroxypropyl dihydropteridine triphosphate hydrolase (EC 3.5.4.16), encoded by Latilactobacillus_sakei_ELA214064__testmultiplegenomes.RAST.CDS.1715.

Genes: Latilactobacillus_sakei_ELA214064__testmultiplegenomes.RAST.CDS.511, Latilactobacillus_sakei_ELA214064__testmultiplegenomes.RAST.CDS.510, Latilactobacillus_sakei_ELA214064__testmultiplegenomes.RAST.CDS.1715, Latilactobacillus_sakei_ELA214064__testmultiplegenomes.RAST.CDS.1177, Latilactobacillus_sakei_ELA214064__testmultiplegenomes.RAST.CDS.847, Latilactobacillus_sakei_ELA214064__testmultiplegenomes.RAST.CDS.1679